One subsystem of Streptomyces venezuelae (jmcamza/biotech-strains-gems), a genome-scale metabolic model of Streptomyces venezuelae: 6 reactions and 6 genes.
The model file names no subsystems; reactions are grouped by the subsystem or pathway that their identifiers have in BiGG, VMH, KEGG or MetaCyc, so a group may be only a fragment of its pathway.

1. Lysine oxygenase, EC 1.13.12.2
   L-Lysine + O2 → CO2 + H+ + H2O + 5-Aminopentanamide  (cytosol)
   Genes: WP_055644598.1

2. APENTAMAH, EC 3.5.1.30
   H2O + 5-Aminopentanamide → 5-Aminopentanoate + Ammonia  (cytosol)
   Genes: WP_055644597.1

3. 5-aminopentanoate:2-oxoglutarate aminotransferase, EC 2.6.1.48
   2-Oxoglutarate + 5-Aminopentanoate ⇌ L-Glutamate + 5-Oxopentanoate  (cytosol)
   Genes: WP_055642662.1

4. Glutarate-semialdehyde:NAD+ oxidoreductase, EC 1.2.1.20
   H2O + NAD+ + 5-Oxopentanoate → 2 H+ + NADH + Glutarate  (cytosol)
   Genes: WP_030208785.1 or WP_055641071.1

5. Glutaryl-CoA synthetase, EC 6.2.1.6
   ATP + CoA + Glutarate → ADP + Phosphate + Glutaryl-CoA  (cytosol)

6. Glutaryl-CoA dehydrogenase (citosol), EC 1.3.99.7
   FAD + H+ + Glutaryl-CoA → Crotonoyl-CoA + CO2 + FADH2  (cytosol)
   Genes: WP_055645116.1

Genes: WP_055644597.1, WP_055642662.1, WP_055645116.1, WP_055644598.1, WP_030208785.1, WP_055641071.1

Subsystem: Lysine metabolism